Pathway: Ether lipid metabolism - Helicobacter pylori F32
KEGG pathway heq00565
Organism: Helicobacter pylori F32 (Prokaryotes > Bacteria > Campylobacterota > Helicobacter)
Projected from a reference pathway through KEGG orthologs, so not all of it need apply to this organism.
Class: Metabolism > Lipid metabolism

Reactions
O-1-Alk-1-enyl-2-acyl-sn-glycero-3-phosphoethanolamine => 1-(1-Alkenyl)-sn-glycero-3-phosphoethanolamine. O-1-Alk-1-enyl-2-acyl-sn-glycero-3-phosphoethanolamine + H2O <=> 1-(1-Alkenyl)-sn-glycero-3-phosphoethanolamine + Carboxylate (R07379, EC 3.1.1.4). Catalysed by phospholipase A1/A2: pldA (HPF32_0480).
1-Radyl-2-acyl-sn-glycero-3-phosphocholine => 1-Organyl-2-lyso-sn-glycero-3-phosphocholine. 1-Radyl-2-acyl-sn-glycero-3-phosphocholine + H2O <=> 1-Organyl-2-lyso-sn-glycero-3-phosphocholine + Carboxylate (R07387, EC 3.1.1.4). Catalysed by phospholipase A1/A2: pldA.
